One subsystem of Path2Models BMID000000141155, a genome-scale metabolic model of Burkholderia cenocepacia (strain HI2424): 38 reactions and 125 genes.
The model assigns no subsystems; reactions are grouped by the KEGG pathway of their KEGG reaction, so a group may be only a fragment of its pathway. Arrows are two-way because the pipeline did not curate directions.

1. isocitrate hydro-lyase (cis-aconitate-forming), EC 4.2.1.3
   H2O + cis-aconitate(3-) <-> isocitrate(3-)  (intracellular)
   Genes: Bcen2424_3928 or Bcen2424_4695 or Bcen2424_5515

2. isocitrate glyoxylate-lyase (succinate-forming), EC 4.1.3.1
   isocitrate(3-) <-> succinate(2-) + glyoxylate  (intracellular)
   Genes: Bcen2424_2048 or Bcen2424_4447

3. acetyl-CoA:glyoxylate C-acetyltransferase (thioester-hydrolysing, carboxymethyl-forming), EC 2.3.3.9, 4.1.3.2
   H2O + acetyl-CoA(4-) + glyoxylate <-> H(+) + CoA + (S)-malate  (intracellular)
   Genes: Bcen2424_2052 or Bcen2424_5669 or MetaCyc_GHR7_5749_MONOMER or MetaCyc_GHR7_2102_MONOMER

4. (S)-malate:NAD+ oxidoreductase, EC 1.1.1.299, 1.1.1.37, 1.1.1.38
   H(+) + NADH(2-) + oxaloacetate <-> NAD(+) + (S)-malate  (intracellular)
   Genes: Bcen2424_3932 or MetaCyc_GHR7_4006_MONOMER

5. D-Glycerate:NAD+ 2-oxidoreductase, EC 1.1.1.26, 1.1.1.29, 1.1.1.79, 1.1.1.81
   H(+) + NADH(2-) + 3-hydroxypyruvate <-> D-glycerate + NAD(+)  (intracellular)
   Genes: Bcen2424_1690 or Bcen2424_2958 or Bcen2424_6684

6. ATP:(R)-glycerate 3-phosphotransferase, EC 2.7.1.31
   H(+) + 3-phospho-D-glycerate + ADP <-> D-glycerate + ATP  (intracellular)
   Genes: Bcen2424_1925 or MetaCyc_GHR7_1974_MONOMER

7. D-Glycerate:NADP+ 2-oxidoreductase, EC 1.1.1.79, 1.1.1.81, 1.1.1.92
   H(+) + 3-hydroxypyruvate + NADPH <-> D-glycerate + NADP(+)  (intracellular)
   Genes: Bcen2424_2958 or Bcen2424_6684 or Bcen2424_1690

8. (R)-Glycerate:NAD+ oxidoreductase, EC 1.1.1.-, 1.1.1.60
   H(+) + NADH(2-) + 2-hydroxy-3-oxopropanoate <-> D-glycerate + NAD(+)  (intracellular)
   Genes: Bcen2424_1880 or Bcen2424_1953

9. (R)-Glycerate:NADP+ oxidoreductase, EC 1.1.1.60
   H(+) + 2-hydroxy-3-oxopropanoate + NADPH <-> D-glycerate + NADP(+)  (intracellular)
   Genes: Bcen2424_1880 or Bcen2424_1953 or MetaCyc_GHR7_1927_MONOMER or MetaCyc_GHR7_2003_MONOMER

10. glycolate:NADP+ oxidoreductase, EC 1.1.1.26, 1.1.1.79
   H(+) + NADPH + glyoxylate <-> glycolate + NADP(+)  (intracellular)
   Genes: Bcen2424_2958 or Bcen2424_6684 or Bcen2424_0732 or Bcen2424_0733 or Bcen2424_0734 or Bcen2424_1690 or Bcen2424_5034

11. Glycolate:oxygen 2-oxidoreductase, EC 1.1.3.-, 1.1.3.15
   hydrogen peroxide + glyoxylate <-> glycolate + dioxygen  (intracellular)
   Genes: Bcen2424_0732 or Bcen2424_0733 or Bcen2424_0734 or Bcen2424_5034 or Bcen2424_1690 or Bcen2424_2958 or Bcen2424_6684

12. 2-Phosphoglycolate phosphohydrolase, EC 3.1.3.18
   H2O + 2-phosphonatoglycolate(3-) <-> glycolate + phosphate  (intracellular)
   Genes: Bcen2424_0535 or Bcen2424_1037 or Bcen2424_1113 or Bcen2424_4762 or Bcen2424_4879 or MetaCyc_GHR7_551_MONOMER or MetaCyc_GHR7_1068_MONOMER

13. Glycolate:NAD+ oxidoreductase, EC 1.1.1.26, 1.1.1.29, 1.1.1.79
   H(+) + NADH(2-) + glyoxylate <-> glycolate + NAD(+)  (intracellular)
   Genes: Bcen2424_1690 or Bcen2424_0732 or Bcen2424_0733 or Bcen2424_0734 or Bcen2424_2958 or Bcen2424_5034 or Bcen2424_6684

14. glycolate:acceptor 2-oxidoreductase, EC 1.1.99.14
   AH2 + glyoxylate <-> glycolate + an oxidized electron acceptor  (intracellular)
   Genes: Bcen2424_0732 or Bcen2424_0733 or Bcen2424_0734 or Bcen2424_1690 or Bcen2424_2958 or Bcen2424_5034 or Bcen2424_6684 or MetaCyc_GHR7_755_MONOMER

15. Formate:NAD+ oxidoreductase, EC 1.2.1.2
   formate + NAD(+) <-> NADH(2-) + CO(2)  (intracellular)
   Genes: Bcen2424_1030 or Bcen2424_1031 or Bcen2424_1033 or Bcen2424_3983 or Bcen2424_3984 or Bcen2424_3985 or Bcen2424_3986 or Bcen2424_6431 or MetaCyc_GHR7_6507_MONOMER or MetaCyc_GHR7_4059_MONOMER or MetaCyc_GHR7_4060_MONOMER or MetaCyc_GHR7_1062_MONOMER or MetaCyc_GHR7_4058_MONOMER or MetaCyc_GHR7_4653_MONOMER

16. Oxalate carboxy-lyase, EC 4.1.1.2
   H(+) + oxalate(2-) <-> CO(2) + formate  (intracellular)
   Genes: Bcen2424_4588 or MetaCyc_GHR7_4662_MONOMER

17. glyoxylate carboxy-lyase (dimerizing; tartronate-semialdehyde-forming), EC 4.1.1.47
   H(+) + 2 glyoxylate <-> CO(2) + 2-hydroxy-3-oxopropanoate  (intracellular)
   Genes: Bcen2424_1878 or MetaCyc_GHR7_1925_MONOMER

18. hydroxypyruvate aldose-ketose-isomerase, EC 5.3.1.22
   3-hydroxypyruvate <-> 2-hydroxy-3-oxopropanoate  (intracellular)
   Genes: Bcen2424_1879 or Bcen2424_5159 or MetaCyc_GHR7_5234_MONOMER or MetaCyc_GHR7_1926_MONOMER

19. glycine synthase, EC 1.4.4.2, 1.8.1.4, 2.1.2.10
   glycine + (6S)-5,6,7,8-tetrahydrofolate + NAD(+) <-> NADH(2-) + CO(2) + NH4(+) + (6R)-5,10-methylenetetrahydrofolate  (intracellular)
   Genes: Bcen2424_0145 or Bcen2424_0146 or MetaCyc_GHR7_148_MONOMER

20. Formate:ferricytochrome-b1 oxidoreductase, EC 1.2.2.1
   H(+) + CO(2) + ferrocytochrome b1 <-> formate + ferricytochrome b1  (intracellular)
   Genes: MetaCyc_GHR7_4059_MONOMER or MetaCyc_GHR7_4060_MONOMER or MetaCyc_GHR7_1062_MONOMER or MetaCyc_GHR7_6516_MONOMER

21. N-Formyl-L-glutamate amidohydrolase, EC 3.5.1.68
   formate + L-glutamate <-> N-formyl-L-glutamate(2-) + H2O  (intracellular)
   Genes: Bcen2424_2166 or MetaCyc_GHR7_2226_MONOMER

22. N-Formyl-L-kynurenine amidohydrolase, EC 3.5.1.9
   H(+) + L-kynurenine zwitterion + formate <-> N-formyl-L-kynurenine zwitterion + H2O  (intracellular)
   Genes: Bcen2424_2577

23. Formamide amidohydrolase, EC 3.5.1.49
   formamide + H2O <-> NH4(+) + formate  (intracellular)
   Genes: Bcen2424_4631 or MetaCyc_GHR7_4705_MONOMER

24. 10-Formyltetrahydrofolate amidohydrolase, EC 3.5.1.10
   H2O + 10-formyltetrahydrofolate(2-) <-> H(+) + formate + (6S)-5,6,7,8-tetrahydrofolate  (intracellular)
   Genes: Bcen2424_2781 or Bcen2424_5074 or MetaCyc_GHR7_5149_MONOMER or MetaCyc_GHR7_2852_MONOMER

25. 5,10-Methylenetetrahydrofolate:glycine hydroxymethyltransferase, EC 2.1.2.1
   (6R)-5,10-methylenetetrahydrofolate + H2O + glycine <-> L-serine + (6S)-5,6,7,8-tetrahydrofolate  (intracellular)
   Genes: Bcen2424_0806 or Bcen2424_5085 or Bcen2424_0146 or MetaCyc_GHR7_5160_MONOMER or MetaCyc_GHR7_830_MONOMER

26. L-Serine:glyoxylate aminotransferase, EC 2.6.1.45
   L-serine + glyoxylate <-> glycine + 3-hydroxypyruvate  (intracellular)
   Genes: Bcen2424_0806 or Bcen2424_5085

27. L-Glutamate:ammonia ligase (ADP-forming), EC 6.3.1.2
   H(+) + L-glutamine zwitterion + ADP + phosphate <-> NH4(+) + ATP + L-glutamate  (intracellular)
   Genes: Bcen2424_2149 or Bcen2424_2163 or Bcen2424_2994 or Bcen2424_4901 or Bcen2424_5914 or Bcen2424_4940 or MetaCyc_GHR7_4975_MONOMER or MetaCyc_GHR7_5994_MONOMER or MetaCyc_GHR7_2208_MONOMER or MetaCyc_GHR7_2223_MONOMER or MetaCyc_GHR7_3065_MONOMER

28. L-glutamate:ferredoxin oxidoreductase (transaminating), EC 1.4.7.1
   2 H(+) + 2 reduced ferredoxin + 2-oxoglutarate + L-glutamine zwitterion <-> 2 oxidized ferredoxin + 2 L-glutamate  (intracellular)
   Genes: Bcen2424_0402 or MetaCyc_GHR7_417_MONOMER

29. meso-tartrate:NAD+ oxidoreductase, EC 1.1.1.93, 1.3.1.7
   H(+) + NADH(2-) + 2-hydroxy-3-oxosuccinate(2-) <-> (2R,3S)-tartrate + NAD(+)  (intracellular)
   Genes: Bcen2424_3709 or Bcen2424_5707 or Bcen2424_5903 or MetaCyc_GHR7_5983_MONOMER or MetaCyc_GHR7_3782_MONOMER or MetaCyc_GHR7_5787_MONOMER

30. R06180, EC 1.1.1.93
   H(+) + NADH(2-) + 2-hydroxy-3-oxosuccinate(2-) <-> NAD(+) + L-tartrate  (intracellular)
   Genes: Bcen2424_3709 or Bcen2424_5707 or Bcen2424_5903 or MetaCyc_GHR7_5983_MONOMER or MetaCyc_GHR7_3782_MONOMER or MetaCyc_GHR7_5787_MONOMER

31. hydrogen-peroxide:hydrogen-peroxide oxidoreductase, EC 1.11.1.21, 1.11.1.6
   2 H2O + dioxygen <-> 2 hydrogen peroxide  (intracellular)
   Genes: Bcen2424_0010 or Bcen2424_3173 or Bcen2424_3898 or Bcen2424_6481 or MetaCyc_GHR7_6338_MONOMER or MetaCyc_GHR7_6566_MONOMER or MetaCyc_GHR7_3972_MONOMER or MetaCyc_GHR7_5274_MONOMER or MetaCyc_GHR7_749_MONOMER

32. D-Ribulose 1,5-bisphosphate oxygenase, EC 4.1.1.-, 4.1.1.39
   2 H(+) + 3-phospho-D-glycerate + 2-phosphonatoglycolate(3-) <-> D-ribulose 1,5-bisphosphate(4-) + dioxygen  (intracellular)
   Genes: Bcen2424_0276 or Bcen2424_3874 or Bcen2424_6207 or Bcen2424_6771

33. (R)-3-Hydroxybutanoyl-CoA:NADP+ oxidoreductase, EC 1.1.1.36
   H(+) + acetoacetyl-CoA(4-) + NADPH <-> (R)-3-hydroxybutanoyl-CoA(4-) + NADP(+)  (intracellular)
   Genes: Bcen2424_1789 or Bcen2424_2771

34. (3R)-3-Hydroxybutanoyl-CoA hydro-lyase, EC 1.1.1.36, 4.2.1.55
   H2O + crotonoyl-CoA(4-) <-> (R)-3-hydroxybutanoyl-CoA(4-)  (intracellular)
   Genes: MetaCyc_GHR7_560_MONOMER

35. 4-hydroxy-2-oxoglutarate glyoxylate-lyase (pyruvate-forming), EC 4.1.1.3, 4.1.2.14, 4.1.3.16
   pyruvate + glyoxylate <-> 4-hydroxy-2-oxoglutarate(2-)  (intracellular)
   Genes: Bcen2424_0661

36. citrate hydro-lyase (cis-aconitate-forming), EC 4.2.1.3, 4.2.1.4
   H2O + cis-aconitate(3-) <-> citrate  (intracellular)
   Genes: Bcen2424_3928 or Bcen2424_4695 or Bcen2424_5515 or MetaCyc_GHR7_4002_MONOMER or MetaCyc_GHR7_4769_MONOMER or MetaCyc_GHR7_5595_MONOMER

37. acetyl-CoA:oxaloacetate C-acetyltransferase (thioester-hydrolysing), EC 2.3.3.1, 2.3.3.3, 4.1.3.7
   H2O + acetyl-CoA(4-) + oxaloacetate <-> H(+) + CoA + citrate  (intracellular)
   Genes: Bcen2424_2534 or Bcen2424_3209 or Bcen2424_3939 or Bcen2424_3931 or Bcen2424_6171 or MetaCyc_GHR7_3282_MONOMER or MetaCyc_GHR7_2604_MONOMER or MetaCyc_GHR7_4013_MONOMER

38. Acetyl-CoA:acetyl-CoA C-acetyltransferase, EC 2.3.1.16, 2.3.1.9
   CoA + acetoacetyl-CoA(4-) <-> 2 acetyl-CoA(4-)  (intracellular)
   Genes: Bcen2424_0542 or Bcen2424_1790 or Bcen2424_1904 or Bcen2424_2772 or Bcen2424_5368 or Bcen2424_6232 or Bcen2424_6276

Subsystem: Glyoxylate and dicarboxylate metabolism